Histidine metabolism in Lacticaseibacillus casei
Subsystem of Lactobacillus casei BD-II (Tjmoutinho/Lactobacillus), a genome-scale metabolic model of Lacticaseibacillus casei. It holds 15 reactions and 17 genes.
The model file names no subsystems; reactions are grouped by the subsystem or pathway that their identifiers have in BiGG, VMH, KEGG or MetaCyc, so a group may be only a fragment of its pathway.

1. 5-Amino-2-oxopentanoate:2-oxoglutarate aminotransferase (rxn02320_c), EC 2.6.1.9
   2-Oxoglutarate + L-histidinol-phosphate <=> L-Glutamate + imidazole acetol-phosphate  (cytosol)
   Genes: 998820_._3_._peg_._1613 or 998820_._3_._peg_._1624

2. N-Formyl-L-glutamate amidohydrolase (rxn00375_c), EC 3.5.1.68
   H2O + N-Formyl-L-glutamate <=> L-Glutamate + Formate  (cytosol)
   Genes: 998820_._3_._peg_._1735

3. N-Formimino-L-glutamate formiminohydrolase (rxn01639_c), EC 3.5.3.8
   L-Glutamate + Formamide => H2O + N-Formimino-L-glutamate  (cytosol)
   Genes: 998820_._3_._peg_._1934

4. 5-Formiminotetrahydrofolate:L-glutamate N-formiminotransferase (rxn01641_c), EC 2.1.2.5
   L-Glutamate + 5-Formiminotetrahydrofolate <=> Tetrahydrofolate + N-Formimino-L-glutamate  (cytosol)
   Genes: 998820_._3_._peg_._1809

5. N-Formyl-L-aspartate amidohydrolase (rxn00376_c), EC 3.5.1.15, 3.5.1.8
   H2O + N-Formyl-L-aspartate <=> L-Aspartate + Formate  (cytosol)
   Genes: 998820_._3_._peg_._2945

6. 1-(5-phospho-D-ribosyl)-ATP:diphosphate phospho-alpha-D-ribosyl-transferase (rxn00789_c), EC 2.4.2.17
   ATP + PRPP => PPi + H+ + Phosphoribosyl-ATP  (cytosol)
   Genes: 998820_._3_._peg_._1623

7. Phosphoribosyl-ATP pyrophosphohydrolase (rxn02834_c), EC 3.6.1.31
   H2O + Phosphoribosyl-ATP => PPi + 2 H+ + Phosphoribosyl-AMP  (cytosol)
   Genes: 998820_._3_._peg_._1614 and 998820_._3_._peg_._1615

8. 1-(5-phospho-D-ribosyl)-AMP 1,6-hydrolase (rxn02835_c), EC 3.5.4.19
   H2O + Phosphoribosyl-AMP <=> phosphoribosylformiminoaicar-phosphate  (cytosol)
   Genes: 998820_._3_._peg_._1614 and 998820_._3_._peg_._1615

9. N-(5'-Phospho-D-ribosylformimino)-5-amino-1- (5''-phospho-D-ribosyl)-4-imidazolecarboxamide ketol-isomerase (rxn03175_c), EC 5.3.1.16
   H+ + phosphoribosylformiminoaicar-phosphate <=> phosphoribulosylformimino-AICAR-phosphate  (cytosol)
   Genes: 998820_._3_._peg_._1617

10. Imidazole-glycerol-3-phosphate synthase (rxn03135_c), EC 2.4.2.-, 4.1.3.-, 4.3.2.10
   L-Glutamine + phosphoribulosylformimino-AICAR-phosphate => L-Glutamate + 2 H+ + D-erythro-imidazol-glycerol-phosphate + AICAR  (cytosol)
   Genes: 998820_._3_._peg_._1616

11. D-erythro-1-(Imidazol-4-yl)glycerol 3-phosphate hydro-lyase (rxn02473_c), EC 4.2.1.19
   D-erythro-imidazol-glycerol-phosphate => H2O + imidazole acetol-phosphate  (cytosol)
   Genes: 998820_._3_._peg_._1619 or 998820_._3_._peg_._3138

12. L-Histidinol-phosphate phosphohydrolase (rxn02160_c), EC 3.1.3.15
   H2O + L-histidinol-phosphate => Phosphate + L-Histidinol  (cytosol)
   Genes: 998820_._3_._peg_._1382

13. L-Histidinol:NAD+ oxidoreductase (rxn02159_c), EC 1.1.1.23
   NAD + L-Histidinol <=> NADH + H+ + L-Histidinal  (cytosol)
   Genes: (998820_._3_._peg_._1620 or 998820_._3_._peg_._1621) or (998820_._3_._peg_._1620 or 998820_._3_._peg_._1621)

14. L-Histidinal:NAD+ oxidoreductase (rxn00863_c), EC 1.1.1.23
   H2O + NAD + L-Histidinal => NADH + 2 H+ + L-Histidine  (cytosol)
   Genes: (998820_._3_._peg_._1620 or 998820_._3_._peg_._1621) or (998820_._3_._peg_._1620 or 998820_._3_._peg_._1621)

15. beta-Alanyl-N(pai)-methyl-L-histidine hydrolase (rxn02353_c), EC 3.4.13.20, 3.4.13.5
   H2O + Anserine <=> beta-Alanine + 1-Methylhistidine  (cytosol)
   Genes: 998820_._3_._peg_._859

Genes: 998820_._3_._peg_._1613, 998820_._3_._peg_._1624, 998820_._3_._peg_._1623, 998820_._3_._peg_._1382, 998820_._3_._peg_._1620, 998820_._3_._peg_._1621, 998820_._3_._peg_._1735, 998820_._3_._peg_._1614, 998820_._3_._peg_._1615, 998820_._3_._peg_._859, 998820_._3_._peg_._1617, 998820_._3_._peg_._2945, 998820_._3_._peg_._1616, 998820_._3_._peg_._1934, 998820_._3_._peg_._1619, 998820_._3_._peg_._3138, 998820_._3_._peg_._1809